Pathway: Metabolic pathways - Gluconobacter sphaericus (part 6 of 6)
KEGG pathway gsp01100
Organism: Gluconobacter sphaericus (Prokaryotes > Bacteria > Alphaproteobacteria > Gluconobacter)
Projected from a reference pathway through KEGG orthologs, so not all of it need apply to this organism.

Further reactions:
* Naringenin <=> Naringenin 7-O-beta-D-glucoside. Naringenin 7-O-beta-D-glucoside + H2O <=> Naringenin + beta-D-Glucose (R13081, EC 3.2.1.21). Catalysed by beta-glucosidase: IGS75_12370.
* (S)-4-Hydroxymandelonitrile <=> Dhurrin. Dhurrin + H2O <=> (S)-4-Hydroxymandelonitrile + beta-D-Glucose (R10035, EC 3.2.1.21). Catalysed by beta-glucosidase: IGS75_12370.
* Reduced FMN <=> Prenylated FMNH2. Dimethylallyl phosphate + Reduced FMN <=> Prenylated FMNH2 + Orthophosphate (R11225, EC 2.5.1.129). Catalysed by flavin prenyltransferase: IGS75_08625.
* S-(Hydroxymethyl)glutathione <=> S-Formylglutathione. S-(Hydroxymethyl)glutathione + NAD+ <=> S-Formylglutathione + NADH + H+ (R06983, EC 1.1.1.284). Catalysed by S-(hydroxymethyl)glutathione dehydrogenase / alcohol dehydrogenase: IGS75_11465, IGS75_14205, IGS75_14260.
* S-Formylglutathione <=> Formate. S-Formylglutathione + H2O <=> Formate + Glutathione (R00527, EC 3.1.2.12). Catalysed by S-formylglutathione hydrolase: fghA (IGS75_11470).
* Molybdoenzyme molybdenum cofactor <=> Guanylyl molybdenum cofactor. Molybdoenzyme molybdenum cofactor + GTP <=> Guanylyl molybdenum cofactor + Diphosphate (R11581, EC 2.7.7.77). Catalysed by molybdenum cofactor guanylyltransferase: IGS75_02710.
* Molybdoenzyme molybdenum cofactor <=> Cytidylyl molybdenum cofactor. Molybdoenzyme molybdenum cofactor + CTP <=> Cytidylyl molybdenum cofactor + Diphosphate (R11582, EC 2.7.7.76). Catalysed by molybdenum cofactor cytidylyltransferase: IGS75_02735.
* 5-Oxoproline <=> L-Glutamate. ATP + 5-Oxoproline + 2 H2O <=> ADP + Orthophosphate + L-Glutamate (R00251, EC 3.5.2.9). Catalysed by 5-oxoprolinase (ATP-hydrolysing) subunit A: IGS75_07595; 5-oxoprolinase (ATP-hydrolysing) subunit C: IGS75_07600.
* Propanoate <=> Propanoyl-CoA. ATP + Propanoate + CoA <=> AMP + Diphosphate + Propanoyl-CoA (R00925, EC 6.2.1.1). Catalysed by acetyl-CoA synthetase: acs.
* D-Tagatose 6-phosphate <=> D-Fructose 6-phosphate (R11623, EC 5.1.3.40). Catalysed by D-tagatose 6-phosphate 4-epimerase: IGS75_07300.
* myo-Inositol 4-phosphate <=> myo-Inositol. myo-Inositol 4-phosphate + H2O <=> myo-Inositol + Orthophosphate (R01186, EC 3.1.3.25). Catalysed by myo-inositol-1(or 4)-monophosphatase: IGS75_01705, IGS75_08560, IGS75_11590.
* 3,4-Dihydroxymandelaldehyde <=> 3,4-Dihydroxyphenylethyleneglycol. 3,4-Dihydroxyphenylethyleneglycol + NAD+ <=> 3,4-Dihydroxymandelaldehyde + NADH + H+ (R04880, EC 1.1.1.1). Catalysed by S-(hydroxymethyl)glutathione dehydrogenase / alcohol dehydrogenase: IGS75_11465, IGS75_14205, IGS75_14260.
* Creatinine <=> Creatine. Creatinine + H2O <=> Creatine (R01884, EC 3.5.2.10). Catalysed by creatinine amidohydrolase: IGS75_04930.
* N-Methylhydantoin <=> N-Carbamoylsarcosine. ATP + N-Methylhydantoin + 2 H2O <=> ADP + Orthophosphate + N-Carbamoylsarcosine (R03187, EC 3.5.2.14). Catalysed by N-methylhydantoinase A: IGS75_07540; N-methylhydantoinase B: IGS75_07530.
* L-Glutamate 5-semialdehyde <=> L-Glutamate. L-Glutamate 5-semialdehyde + NAD+ + H2O <=> L-Glutamate + NADH + H+ (R00245, EC 1.2.1.88). Catalysed by RHH-type transcriptional regulator, proline utilization regulon repressor / proline dehydrogenase / delta 1-pyrroline-5-carboxylate dehydrogenase: putA.
* 3'-Phosphoadenylyl sulfate <=> Adenylyl sulfate. 3'-Phosphoadenylyl sulfate + H2O <=> Adenylyl sulfate + Orthophosphate (R00508, EC 3.1.3.7). Catalysed by 3'(2'), 5'-bisphosphate nucleotidase: IGS75_01995.
* sn-Glycerol 3-phosphate <=> Glycerone phosphate. sn-Glycerol 3-phosphate + NAD+ <=> Glycerone phosphate + NADH + H+ (R00842, EC 1.1.1.94). Catalysed by glycerol-3-phosphate dehydrogenase (NAD(P)+): IGS75_10790.
* sn-Glycerol 3-phosphate <=> Glycerone phosphate. sn-Glycerol 3-phosphate + NADP+ <=> Glycerone phosphate + NADPH + H+ (R00844, EC 1.1.1.94). Catalysed by glycerol-3-phosphate dehydrogenase (NAD(P)+): IGS75_10790.
* sn-Glycerol 3-phosphate <=> Glycerol. ATP + Glycerol <=> ADP + sn-Glycerol 3-phosphate (R00847, EC 2.7.1.30). Catalysed by glycerol kinase: glpK (IGS75_11820).
* sn-Glycerol 3-phosphate <=> Glycerone phosphate. sn-Glycerol 3-phosphate + FAD <=> Glycerone phosphate + FADH2 (R00848, EC 1.1.5.3). Catalysed by glycerol-3-phosphate dehydrogenase: glpD (IGS75_11810).
* sn-Glycerol 3-phosphate <=> 1-Acyl-sn-glycerol 3-phosphate. Acyl phosphate + sn-Glycerol 3-phosphate <=> 1-Acyl-sn-glycerol 3-phosphate + Orthophosphate (R12241, EC 2.3.1.275). Catalysed by acyl phosphate:glycerol-3-phosphate acyltransferase: plsY (IGS75_06940).
* N-Acetyl-D-glucosamine 6-phosphate <=> D-Glucosamine 6-phosphate. N-Acetyl-D-glucosamine 6-phosphate + H2O <=> D-Glucosamine 6-phosphate + Acetate (R02059, EC 3.5.1.25). Catalysed by N-acetylglucosamine-6-phosphate deacetylase: nagA (IGS75_07285).
* N-Acetyl-D-glucosamine 6-phosphate <=> N-Acetylmuramic acid 6-phosphate. (R)-Lactate + N-Acetyl-D-glucosamine 6-phosphate <=> N-Acetylmuramic acid 6-phosphate + H2O (R08555, EC 4.2.1.126). Catalysed by N-acetylmuramic acid 6-phosphate etherase: IGS75_05310.
* 3-(Methylthio)propanoate <=> 1,2-Dihydroxy-5-(methylthio)pent-1-en-3-one. 1,2-Dihydroxy-5-(methylthio)pent-1-en-3-one + Oxygen <=> 3-(Methylthio)propanoate + Formate + CO (R07363, EC 1.13.11.53). Catalysed by 1,2-dihydroxy-3-keto-5-methylthiopentene dioxygenase: IGS75_06830.
* Phytic acid <=> Inositol 1,2,3,5,6-pentakisphosphate. Phytic acid + H2O <=> Inositol 1,2,3,5,6-pentakisphosphate + Orthophosphate (R03372, EC 3.1.3.26). Catalysed by 4-phytase / acid phosphatase: IGS75_07320.
* Globotriaosylceramide <=> Globoside. H2O + Globoside <=> N-Acetyl-D-galactosamine + Globotriaosylceramide (R05963, EC 3.2.1.52). Catalysed by hexosaminidase: IGS75_03560.
* GM3 <=> GM2. GM2 + H2O <=> GM3 + N-Acetyl-D-galactosamine (R06004, EC 3.2.1.52). Catalysed by hexosaminidase: IGS75_03560.
* CDP-diacylglycerol <=> Phosphatidylglycerophosphate. CDP-diacylglycerol + sn-Glycerol 3-phosphate <=> CMP + Phosphatidylglycerophosphate (R01801, EC 2.7.8.5). Catalysed by CDP-diacylglycerol---glycerol-3-phosphate 3-phosphatidyltransferase: pgsA (IGS75_12840).
* Cardiolipin <=> Phosphatidylglycerol. 2 Phosphatidylglycerol <=> Cardiolipin + Glycerol (R07390, EC 2.7.8.-). Catalysed by cardiolipin synthase A/B: cls (IGS75_00365).
* D-Glucose 6-phosphate <=> D-Glucose. ATP + D-Glucose <=> ADP + D-Glucose 6-phosphate (R00299, EC 2.7.1.2). Catalysed by glucokinase: glk.
* D-Glucose 6-phosphate <=> D-Fructose 6-phosphate (R00771, EC 5.3.1.9). Catalysed by transaldolase / glucose-6-phosphate isomerase: IGS75_09920.
* Lactosylceramide sulfate <=> Gangliotriaosylceramide-II3 sulfate. Gangliotriaosylceramide-II3 sulfate + H2O <=> Lactosylceramide sulfate + N-Acetyl-D-galactosamine (R12963, EC 3.2.1.52). Catalysed by hexosaminidase: IGS75_03560.
* Glutathione <=> Cys-Gly. Glutathione + H2O <=> Cys-Gly + L-Glutamate (R00494, EC 3.4.19.13). Catalysed by gamma-glutamyltranspeptidase / glutathione hydrolase: ggt (IGS75_03680), IGS75_09125.
* Cys-Gly <=> Glycine + L-Cysteine. Cys-Gly + H2O <=> L-Cysteine + Glycine (R00899, EC 3.4.11.1). Catalysed by leucyl aminopeptidase: IGS75_01985, IGS75_10985.
* Glutathione <=> (5-L-Glutamyl)-L-amino acid. Glutathione + L-Amino acid <=> Cys-Gly + (5-L-Glutamyl)-L-amino acid (R01262, EC 2.3.2.2). Catalysed by gamma-glutamyltranspeptidase / glutathione hydrolase: ggt, IGS75_09125.
* Glutathione <=> R-S-Glutathione. RX + Glutathione <=> Halide + R-S-Glutathione (R03522, EC 2.5.1.18). Catalysed by glutathione S-transferase: IGS75_02490, IGS75_07860, IGS75_14100.
* R-S-Glutathione <=> R-S-Cysteinylglycine. R-S-Glutathione + H2O <=> R-S-Cysteinylglycine + L-Glutamate (R03916, EC 2.3.2.2). Catalysed by gamma-glutamyltranspeptidase / glutathione hydrolase: ggt, IGS75_09125.
* R-S-Cysteinylglycine <=> S-Substituted L-cysteine. R-S-Cysteinylglycine + H2O <=> S-Substituted L-cysteine + Glycine (R04951, EC 3.4.11.1). Catalysed by leucyl aminopeptidase: IGS75_01985, IGS75_10985.
* Glutathione disulfide <=> Glutathione. 2 Glutathione + NADP+ <=> Glutathione disulfide + NADPH + H+ (R00115, EC 1.8.1.7). Catalysed by glutathione reductase (NADPH): gorA (IGS75_10205).
* Glutathione disulfide <=> Glutathione. Hydrogen peroxide + 2 Glutathione <=> Glutathione disulfide + 2 H2O (R00274, EC 1.11.1.9). Catalysed by glutathione peroxidase: IGS75_10775.
* 4-Hydroxy-2-oxoglutarate <=> Glyoxylate. 4-Hydroxy-2-oxoglutarate <=> Pyruvate + Glyoxylate (R00470, EC 4.1.3.42). Catalysed by 2-dehydro-3-deoxyphosphogluconate aldolase / (4S)-4-hydroxy-2-oxoglutarate aldolase: eda.
* Nitrile <=> Ammonia. Nitrile + 2 H2O <=> Carboxylate + Ammonia (R00540, EC 3.5.5.1). Catalysed by nitrilase: IGS75_03015.
* L-Asparagine <=> L-Aspartate. ATP + L-Aspartate + L-Glutamine + H2O <=> AMP + Diphosphate + L-Asparagine + L-Glutamate (R00578, EC 6.3.5.4). Catalysed by asparagine synthase (glutamine-hydrolysing): asnB (IGS75_11195).
* ITP <=> IMP. ITP + H2O <=> IMP + Diphosphate (R00720, EC 3.6.1.66). Catalysed by XTP/dITP diphosphohydrolase: rdgB; nucleoside triphosphate diphosphatase: mazG.
* ITP <=> IDP. ATP + IDP <=> ADP + ITP (R00722, EC 2.7.4.6). Catalysed by nucleoside-diphosphate kinase: ndk.
* Ethanol <=> Acetaldehyde. Ethanol + NAD+ <=> Acetaldehyde + NADH + H+ (R00754, EC 1.1.1.1). Catalysed by S-(hydroxymethyl)glutathione dehydrogenase / alcohol dehydrogenase: IGS75_11465, IGS75_14205, IGS75_14260.
* 2-(alpha-Hydroxyethyl)thiamine diphosphate <=> Acetaldehyde. Acetaldehyde + Thiamin diphosphate <=> 2-(alpha-Hydroxyethyl)thiamine diphosphate (R00755, EC 4.1.1.1). Catalysed by pyruvate decarboxylase: IGS75_06065, IGS75_13760.
* Mannitol <=> D-Fructose. Mannitol + NAD+ <=> D-Fructose + NADH + H+ (R00868, EC 1.1.1.67). Catalysed by mannitol 2-dehydrogenase: IGS75_05160.
* Dolichyl phosphate D-mannose <=> GDP-mannose + Dolichyl phosphate. GDP-mannose + Dolichyl phosphate <=> GDP + Dolichyl phosphate D-mannose (R01009, EC 2.4.1.83). Catalysed by dolichol-phosphate mannosyltransferase: IGS75_00655.
* D-Ribose <=> D-Ribose 5-phosphate. ATP + D-Ribose <=> ADP + D-Ribose 5-phosphate (R01051, EC 2.7.1.15). Catalysed by ribokinase: IGS75_11795.
* ADP-ribose <=> D-Ribose 5-phosphate. ADP-ribose + H2O <=> AMP + D-Ribose 5-phosphate (R01054, EC 3.6.1.13, 3.6.1.-). Catalysed by ADP-ribose diphosphatase: IGS75_05130.
* Acyl-[acyl-carrier protein] <=> trans-2,3-Dehydroacyl-[acyl-carrier protein]. Acyl-[acyl-carrier protein] + NADP+ <=> trans-2,3-Dehydroacyl-[acyl-carrier protein] + NADPH + H+ (R01404, EC 1.3.1.10). Catalysed by enoyl-[acyl-carrier protein] reductase I: fabI.
* D-Xylonolactone <=> D-Xylonate. D-Xylonolactone + H2O <=> D-Xylonate (R02427, EC 3.1.1.110). Catalysed by xylono-1,5-lactonase: IGS75_10355.
* Cob(I)alamin <=> Cobamide coenzyme. ATP + Cob(I)alamin <=> Triphosphate + Cobamide coenzyme (R01492, EC 2.5.1.17). Catalysed by cob(I)alamin adenosyltransferase: IGS75_01105.
* Pyridoxal <=> Pyridoxine. Pyridoxine + NADP+ <=> Pyridoxal + NADPH + H+ (R01708, EC 1.1.1.65). Catalysed by pyridoxine 4-dehydrogenase: IGS75_14140.
* Pyridoxal <=> Pyridoxamine. Pyridoxamine + H2O + Oxygen <=> Pyridoxal + Ammonia + Hydrogen peroxide (R01710, EC 1.4.3.5). Catalysed by pyridoxamine 5'-phosphate oxidase: pdxH.
* Pyridoxal <=> Pyridoxine. Pyridoxine + Oxygen <=> Pyridoxal + Hydrogen peroxide (R01711, EC 1.4.3.5). Catalysed by pyridoxamine 5'-phosphate oxidase: pdxH.
* (R)-S-Lactoylglutathione <=> (R)-Lactate. (R)-S-Lactoylglutathione + H2O <=> Glutathione + (R)-Lactate (R01736, EC 3.1.2.6). Catalysed by hydroxyacylglutathione hydrolase: gloB (IGS75_01915), IGS75_06435.
* 2-Keto-D-gluconic acid <=> D-Gluconic acid. D-Gluconic acid + NADP+ <=> 2-Keto-D-gluconic acid + NADPH + H+ (R01739, EC 1.1.1.215). Catalysed by 2-ketogluconate reductase: IGS75_02575.
* 2-Keto-D-gluconic acid <=> D-Gluconic acid. D-Gluconic acid + FAD <=> 2-Keto-D-gluconic acid + FADH2 (R01741, EC 1.1.99.3). Catalysed by gluconate 2-dehydrogenase alpha chain: IGS75_00745, IGS75_07935; gluconate 2-dehydrogenase gamma chain: IGS75_00750, IGS75_07930.
* O-Acetyl-L-homoserine <=> L-Homoserine. Acetyl-CoA + L-Homoserine <=> CoA + O-Acetyl-L-homoserine (R01776, EC 2.3.1.31). Catalysed by homoserine O-acetyltransferase/O-succinyltransferase: IGS75_01280.
* (S)-Lactaldehyde <=> (S)-Lactate. (S)-Lactaldehyde + NAD+ + H2O <=> (S)-Lactate + NADH + H+ (R01446, EC 1.2.1.22). Catalysed by lactaldehyde dehydrogenase / glycolaldehyde dehydrogenase: aldA.
* Nicotinamide D-ribonucleotide <=> NAD+. NAD+ + H2O <=> AMP + Nicotinamide D-ribonucleotide (R00103, EC 3.6.1.9). Catalysed by nucleoside triphosphate diphosphatase: mazG.
* Nicotinamide D-ribonucleotide <=> NAD+. ATP + Nicotinamide D-ribonucleotide <=> Diphosphate + NAD+ (R00137, EC 2.7.7.18). Catalysed by nicotinate-nucleotide adenylyltransferase: IGS75_06410.
* Nicotinamide D-ribonucleotide <=> Nicotinate D-ribonucleotide. Nicotinamide D-ribonucleotide + H2O <=> Nicotinate D-ribonucleotide + Ammonia (R02322, EC 3.5.1.42). Catalysed by nicotinamide-nucleotide amidase: IGS75_12955.
* Deoxycytidine <=> Deoxyuridine. Deoxycytidine + H2O <=> Deoxyuridine + Ammonia (R02485, EC 3.5.4.5). Catalysed by cytidine deaminase: IGS75_11085.
* Deoxyuridine <=> dUMP. ATP + Deoxyuridine <=> ADP + dUMP (R02099, EC 2.7.1.21). Catalysed by thymidine kinase: IGS75_01795.
* (R)-Lactaldehyde <=> Methylglyoxal. (R)-Lactaldehyde + NAD+ <=> Methylglyoxal + NADH + H+ (R02527, EC 1.1.1.79). Catalysed by glyoxylate/hydroxypyruvate reductase: IGS75_07125.
* (R)-S-Lactoylglutathione <=> Methylglyoxal. (R)-S-Lactoylglutathione <=> Glutathione + Methylglyoxal (R02530, EC 4.4.1.5). Catalysed by lactoylglutathione lyase: gloA (IGS75_10510).
* beta-D-Fructose 6-phosphate <=> alpha-D-Glucose 6-phosphate. alpha-D-Glucose 6-phosphate <=> beta-D-Fructose 6-phosphate (R02740, EC 5.3.1.9). Catalysed by transaldolase / glucose-6-phosphate isomerase: IGS75_09920.
* 2-Deoxy-D-ribose 5-phosphate <=> Deoxyribose. 2-Deoxy-D-ribose 5-phosphate + ADP <=> Deoxyribose + ATP (R02750, EC 2.7.1.15). Catalysed by ribokinase: IGS75_11795.
* 3-Oxoacyl-[acyl-carrier protein] <=> (3R)-3-Hydroxyacyl-[acyl-carrier protein]. (3R)-3-Hydroxyacyl-[acyl-carrier protein] + NADP+ <=> 3-Oxoacyl-[acyl-carrier protein] + NADPH + H+ (R02767, EC 1.1.1.100). Catalysed by 3-oxoacyl-[acyl-carrier protein] reductase: IGS75_03260, IGS75_03385, IGS75_08920, fabG.
* (3R)-3-Hydroxyacyl-[acyl-carrier protein] <=> trans-2,3-Dehydroacyl-[acyl-carrier protein]. (3R)-3-Hydroxyacyl-[acyl-carrier protein] <=> trans-2,3-Dehydroacyl-[acyl-carrier protein] + H2O (R10208, EC 4.2.1.59). Catalysed by 3-hydroxyacyl-[acyl-carrier-protein] dehydratase: fabZ.
* UDP-N-acetylmuramoyl-L-alanine <=> UDP-N-acetylmuramoyl-L-alanyl-D-glutamate. ATP + UDP-N-acetylmuramoyl-L-alanine + D-Glutamate <=> ADP + Orthophosphate + UDP-N-acetylmuramoyl-L-alanyl-D-glutamate (R02783, EC 6.3.2.9). Catalysed by UDP-N-acetylmuramoylalanine--D-glutamate ligase: murD (IGS75_00970).
* UDP-N-acetylmuramoyl-L-alanyl-gamma-D-glutamyl-L-lysine <=> UDPMurNAc(oyl-L-Ala-D-gamma-Glu-L-Lys-D-Ala-D-Ala). ATP + UDP-N-acetylmuramoyl-L-alanyl-gamma-D-glutamyl-L-lysine + D-Alanyl-D-alanine <=> ADP + Orthophosphate + UDPMurNAc(oyl-L-Ala-D-gamma-Glu-L-Lys-D-Ala-D-Ala) (R04573, EC 6.3.2.10). Catalysed by UDP-N-acetylmuramoyl-tripeptide--D-alanyl-D-alanine ligase: murF.
* UDPMurNAc(oyl-L-Ala-D-gamma-Glu-L-Lys-D-Ala-D-Ala) <=> MurAc(oyl-L-Ala-D-gamma-Glu-L-Lys-D-Ala-D-Ala)-diphospho-undecaprenol. UDPMurNAc(oyl-L-Ala-D-gamma-Glu-L-Lys-D-Ala-D-Ala) + di-trans,poly-cis-Undecaprenyl phosphate <=> UMP + MurAc(oyl-L-Ala-D-gamma-Glu-L-Lys-D-Ala-D-Ala)-diphospho-undecaprenol (R05629, EC 2.7.8.13). Catalysed by phospho-N-acetylmuramoyl-pentapeptide-transferase: IGS75_00965.
* MurAc(oyl-L-Ala-D-gamma-Glu-L-Lys-D-Ala-D-Ala)-diphospho-undecaprenol <=> Undecaprenyl-diphospho-N-acetylmuramoyl-(N-acetylglucosamine)-L-alanyl-gamma-D-glutamyl-L-lysyl-D-alanyl-D-alanine. MurAc(oyl-L-Ala-D-gamma-Glu-L-Lys-D-Ala-D-Ala)-diphospho-undecaprenol + UDP-N-acetyl-alpha-D-glucosamine <=> Undecaprenyl-diphospho-N-acetylmuramoyl-(N-acetylglucosamine)-L-alanyl-gamma-D-glutamyl-L-lysyl-D-alanyl-D-alanine + UDP (R05662, EC 2.4.1.227). Catalysed by UDP-N-acetylglucosamine--N-acetylmuramyl-(pentapeptide) pyrophosphoryl-undecaprenol N-acetylglucosamine transferase: murG.
* XTP <=> Xanthosine 5'-phosphate. XTP + H2O <=> Xanthosine 5'-phosphate + Diphosphate (R02720, EC 3.6.1.66). Catalysed by XTP/dITP diphosphohydrolase: rdgB.
* Pantetheine <=> Pantetheine 4'-phosphate. ATP + Pantetheine <=> ADP + Pantetheine 4'-phosphate (R02971, EC 2.7.1.33). Catalysed by type III pantothenate kinase: IGS75_00425.
* UDP-N-acetylmuramoyl-L-alanine <=> UDP-N-acetylmuramate. ATP + UDP-N-acetylmuramate + L-Alanine <=> ADP + Orthophosphate + UDP-N-acetylmuramoyl-L-alanine (R03193, EC 6.3.2.8). Catalysed by UDP-N-acetylmuramate--alanine ligase: IGS75_00985.
* 2',3'-Cyclic AMP <=> 3'-AMP. 2',3'-Cyclic AMP + H2O <=> 3'-AMP (R03537, EC 3.1.4.16). Catalysed by 2',3'-cyclic-nucleotide 2'-phosphodiesterase: IGS75_01640.
* 2',3'-Cyclic UMP <=> 3'-UMP. 2',3'-Cyclic UMP + H2O <=> 3'-UMP (R03538, EC 3.1.4.16). Catalysed by 2',3'-cyclic-nucleotide 2'-phosphodiesterase: IGS75_01640.
* Cyanate <=> Carbamate. Cyanate + H+ + HCO3- <=> CO2 + Carbamate (R03546, EC 4.2.1.104). Catalysed by cyanate lyase: cynS (IGS75_14750).
* Carbamate <=> Carbamoyl phosphate. ATP + Carbamate <=> ADP + Carbamoyl phosphate (R01395, EC 6.3.5.5). Catalysed by carbamoyl-phosphate synthase large subunit: carB; carbamoyl-phosphate synthase small subunit: carA.
* L-Selenocysteine <=> L-Alanine + Hydrogen selenide. L-Selenocysteine + Reduced acceptor <=> Hydrogen selenide + L-Alanine + Acceptor (R03599, EC 4.4.1.16). Catalysed by cysteine desulfurase / selenocysteine lyase: IGS75_00500.
* Glutaminyl-tRNA <=> L-Glutamyl-tRNA(Gln). Glutaminyl-tRNA + L-Glutamate + Orthophosphate + ADP <=> L-Glutamyl-tRNA(Gln) + L-Glutamine + ATP + H2O (R03905, EC 6.3.5.7). Catalysed by aspartyl-tRNA(Asn)/glutamyl-tRNA(Gln) amidotransferase subunit A: gatA (IGS75_13165); aspartyl-tRNA(Asn)/glutamyl-tRNA(Gln) amidotransferase subunit B: gatB (IGS75_13160); aspartyl-tRNA(Asn)/glutamyl-tRNA(Gln) amidotransferase subunit C: gatC (IGS75_13170).
* 2',3'-Cyclic CMP <=> 3'-CMP. 2',3'-Cyclic CMP + H2O <=> 3'-CMP (R03929, EC 3.1.4.16). Catalysed by 2',3'-cyclic-nucleotide 2'-phosphodiesterase: IGS75_01640.
* Globoside <=> alpha-D-Galactosyl-(1->4)-beta-D-galactosyl-(1->4)-beta-D-glucosyl-(1<->1)-ceramide. alpha-D-Galactosyl-(1->4)-beta-D-galactosyl-(1->4)-beta-D-glucosyl-(1<->1)-ceramide + N-Acetyl-D-galactosamine <=> Globoside + H2O (R04184, EC 3.2.1.52). Catalysed by hexosaminidase: IGS75_03560.
* O-1-Alk-1-enyl-2-acyl-sn-glycero-3-phosphoethanolamine <=> 1-Alkenyl-2-acylglycerol. O-1-Alk-1-enyl-2-acyl-sn-glycero-3-phosphoethanolamine + H2O <=> 1-Alkenyl-2-acylglycerol + Ethanolamine phosphate (R07381, EC 3.1.4.3). Catalysed by phospholipase C: IGS75_05575, IGS75_07960, IGS75_08790, IGS75_12155.
* N-Acetyl-D-galactosaminyl-(N-acetylneuraminyl)-D-galactosyl-D-glucosylceramide <=> GM3. N-Acetyl-D-galactosaminyl-(N-acetylneuraminyl)-D-galactosyl-D-glucosylceramide + H2O <=> GM3 + N-Acetyl-D-galactosamine (R04586, EC 3.2.1.52). Catalysed by hexosaminidase: IGS75_03560.
* 5-Hydroxykynurenamine <=> 5-Hydroxykynurenine. 5-Hydroxykynurenamine + CO2 <=> 5-Hydroxykynurenine (R04909, EC 4.1.1.28). Catalysed by aromatic-L-amino-acid/L-tryptophan decarboxylase: IGS75_00270.
* L-Selenocystathionine <=> Selenohomocysteine. L-Selenocystathionine + H2O <=> Selenohomocysteine + Ammonia + Pyruvate (R04941, EC 4.4.1.13). Catalysed by cysteine-S-conjugate beta-lyase: metC.
* Selenohomocysteine <=> L-Selenomethionine. Selenohomocysteine + 5-Methyltetrahydropteroyltri-L-glutamate <=> L-Selenomethionine + Tetrahydropteroyltri-L-glutamate (R09365, EC 2.1.1.13, 2.1.1.14). Catalysed by 5-methyltetrahydrofolate--homocysteine methyltransferase: metH; 5-methyltetrahydropteroyltriglutamate--homocysteine methyltransferase: IGS75_12555.
* L-Selenomethionine <=> Selenomethionyl-tRNA(Met). ATP + L-Selenomethionine + tRNA(Met) <=> AMP + Diphosphate + Selenomethionyl-tRNA(Met) (R04773, EC 6.1.1.10). Catalysed by methionyl-tRNA synthetase: IGS75_00080.
* GA2 <=> Lactosylceramide. GA2 + H2O <=> Lactosylceramide + N-Acetyl-D-galactosamine (R03492, EC 3.2.1.52). Catalysed by hexosaminidase: IGS75_03560.
* 2',3'-Cyclic GMP <=> Guanosine 3'-phosphate. 2',3'-Cyclic GMP + H2O <=> Guanosine 3'-phosphate (R05135, EC 3.1.4.16). Catalysed by 2',3'-cyclic-nucleotide 2'-phosphodiesterase: IGS75_01640.
* Ethanol <=> Acetaldehyde. Ethanol + 2 Ferricytochrome c <=> 2 Ferrocytochrome c + Acetaldehyde + 2 H+ (R05198, EC 1.1.2.8). Catalysed by alcohol dehydrogenase (cytochrome c): IGS75_08895.
* trans-3-Chloroallyl aldehyde <=> trans-3-Chloro-2-propene-1-ol. trans-3-Chloro-2-propene-1-ol + NAD+ <=> trans-3-Chloroallyl aldehyde + NADH + H+ (R05233, EC 1.1.1.1). Catalysed by S-(hydroxymethyl)glutathione dehydrogenase / alcohol dehydrogenase: IGS75_11465, IGS75_14205, IGS75_14260.
* cis-3-Chloroallyl aldehyde <=> cis-3-Chloro-2-propene-1-ol. cis-3-Chloro-2-propene-1-ol + NAD+ <=> cis-3-Chloroallyl aldehyde + NADH + H+ (R05234, EC 1.1.1.1). Catalysed by S-(hydroxymethyl)glutathione dehydrogenase / alcohol dehydrogenase: IGS75_11465, IGS75_14205, IGS75_14260.
* Chloroacetaldehyde <=> 2-Chloroethanol. 2-Chloroethanol + 2 Ferricytochrome c <=> Chloroacetaldehyde + 2 Ferrocytochrome c + 2 H+ (R05285, EC 1.1.2.8). Catalysed by alcohol dehydrogenase (cytochrome c): IGS75_08895.
* cis-2-Chloro-4-carboxymethylenebut-2-en-1,4-olide <=> 2-Chloromaleylacetate. cis-2-Chloro-4-carboxymethylenebut-2-en-1,4-olide + H2O <=> 2-Chloromaleylacetate (R05511, EC 3.1.1.45). Catalysed by carboxymethylenebutenolidase: IGS75_10885.
* L-Allothreonine <=> Glycine. L-Allothreonine <=> Glycine + Acetaldehyde (R06171, EC 4.1.2.48). Catalysed by threonine aldolase: IGS75_04575.
* D-Sorbitol <=> L-Sorbose. D-Sorbitol + NADP+ <=> L-Sorbose + NADPH + H+ (R07346, EC 1.1.1.289). Catalysed by sorbose reductase: IGS75_08345.
* 4-Fluoromuconolactone <=> 2-Maleylacetate. 4-Fluoromuconolactone + H2O <=> 2-Maleylacetate + Hydrofluoric acid (R08121, EC 3.1.1.45). Catalysed by carboxymethylenebutenolidase: IGS75_10885.
* Ethanol <=> Acetaldehyde. Ethanol + Ubiquinone <=> Acetaldehyde + Ubiquinol (R09479, EC 1.1.5.5). Catalysed by alcohol dehydrogenase (quinone), dehydrogenase subunit: IGS75_06000; alcohol dehydrogenase (quinone), cytochrome c subunit: IGS75_00740, IGS75_05995, IGS75_07940.
* Linamarin <=> Acetone cyanohydrin. Linamarin + H2O <=> Acetone cyanohydrin + beta-D-Glucose (R10040, EC 3.2.1.21). Catalysed by beta-glucosidase: IGS75_12370.
* L-Allothreonine <=> L-2-Amino-3-oxobutanoic acid. L-Allothreonine + NADP+ <=> L-2-Amino-3-oxobutanoic acid + NADPH + H+ (R10851, EC 1.1.1.381). Catalysed by 3-hydroxy acid dehydrogenase / malonic semialdehyde reductase: IGS75_08485.
* (S)-2-Aminobutanoate <=> 2-Oxobutanoate. (S)-2-Aminobutanoate + 2-Oxoglutarate <=> 2-Oxobutanoate + L-Glutamate (R10991, EC 2.6.1.42). Catalysed by branched-chain amino acid aminotransferase: IGS75_02740, IGS75_10600.
* (S)-2-Aminobutanoate <=> gamma-L-Glutamyl-L-2-aminobutyrate. ATP + L-Glutamate + (S)-2-Aminobutanoate <=> ADP + Orthophosphate + gamma-L-Glutamyl-L-2-aminobutyrate (R10993, EC 6.3.2.2). Catalysed by glutamate---cysteine ligase: IGS75_11255.
* gamma-L-Glutamyl-L-2-aminobutyrate <=> Ophthalmate. ATP + gamma-L-Glutamyl-L-2-aminobutyrate + Glycine <=> ADP + Orthophosphate + Ophthalmate (R10994, EC 6.3.2.3). Catalysed by glutathione synthase: gshB.
* Oxamate <=> Oxalate. Oxamate + H2O <=> Oxalate + Ammonia (R11617, EC 3.5.1.126). Catalysed by oxamate amidohydrolase: IGS75_07100.
* H. pylori KDO2-lipid IVA <=> Stearoyl-KDO2-lipid IVA. Octadecanoyl-[acyl-carrier protein] + H. pylori KDO2-lipid IVA <=> Stearoyl-KDO2-lipid IVA + Acyl-carrier protein (R12193, EC 2.3.1.-). Catalysed by Kdo2-lipid IVA lauroyltransferase/acyltransferase: IGS75_11285.
* Acyl-[acyl-carrier protein] <=> Acyl phosphate. Acyl-[acyl-carrier protein] + Orthophosphate <=> Acyl phosphate + Acyl-carrier protein (R12240, EC 2.3.1.274). Catalysed by phosphate acyltransferase: plsX (IGS75_00590).
* Daidzin <=> Daidzein. Daidzin + H2O <=> Daidzein + beta-D-Glucose (R13051, EC 3.2.1.21). Catalysed by beta-glucosidase: IGS75_12370.
* Acyl-[acyl-carrier protein] + Malonyl-[acyl-carrier protein] <=> 3-Oxoacyl-[acyl-carrier protein] + CO2 + Acyl-carrier protein (R02768, EC 2.3.1.179). Catalysed by 3-oxoacyl-[acyl-carrier-protein] synthase II: fabF.

Other genes on the map:
* IGS75_03495: cytochrome b N-terminal domain-containing protein [K00410]
* petA (IGS75_03490): ubiquinol-cytochrome c reductase iron-sulfur subunit [K00411; EC 7.1.1.8]
* IGS75_03500: ubiquinol-cytochrome C reductase [K00413]
* IGS75_06240: F0F1 ATP synthase subunit A [K02108]
* IGS75_06225: F0F1 ATP synthase subunit B [K02109]
* IGS75_06230: hypothetical protein [K02109]
* atpA (IGS75_07180): F0F1 ATP synthase subunit alpha [K02111; EC 7.1.2.2, 7.2.2.1]
* atpD (IGS75_07190): F0F1 ATP synthase subunit beta [K02112; EC 7.1.2.2, 7.2.2.1]
* atpH (IGS75_07175): ATP synthase F1 subunit delta [K02113]
* atpC (IGS75_07195): ATP synthase F1 subunit epsilon [K02114]
* IGS75_07185: F0F1 ATP synthase subunit gamma [K02115]
* IGS75_06235: F0F1 ATP synthase subunit C [K02128]
* IGS75_10710: cbb3-type cytochrome c oxidase subunit I [K02274; EC 7.1.1.9]
* cyoC (IGS75_10960): cytochrome o ubiquinol oxidase subunit III [K02299]
* cyoD (IGS75_10965): cytochrome o ubiquinol oxidase subunit IV [K02300]
* nagB (IGS75_07280): glucosamine-6-phosphate deaminase [K02564; EC 3.5.99.6]
* IGS75_11185: glycosyltransferase family 9 protein [K02841; EC 2.4.99.23]
* IGS75_00950: penicillin-binding protein 2 [K03587; EC 3.4.16.4]
* IGS75_03110: NAD(P)/FAD-dependent oxidoreductase [K03885; EC 1.6.5.9]
* IGS75_09770: NAD(P)/FAD-dependent oxidoreductase [K03885; EC 1.6.5.9]
* IGS75_07040: PBP1A family penicillin-binding protein [K05366; EC 2.4.99.28, 3.4.16.4]
* mrdA (IGS75_10085): penicillin-binding protein 2 [K05515; EC 3.4.16.4]
* IGS75_00095: D-alanyl-D-alanine carboxypeptidase [K07258; EC 3.4.16.4]
* IGS75_07750: AGE family epimerase/isomerase [K18479; EC 5.3.1.31]

Modules complete in this genome:
* Valine/isoleucine biosynthesis, pyruvate => valine / 2-oxobutanoate => isoleucine (M00019)
* Serine biosynthesis, glycerate-3P => serine (M00020)
* Cysteine biosynthesis, serine => cysteine (M00021)
* Shikimate pathway, phosphoenolpyruvate + erythrose-4P => chorismate (M00022)
* Tryptophan biosynthesis, chorismate => tryptophan (M00023)
* Histidine biosynthesis, PRPP => histidine (M00026)
* Ornithine biosynthesis, glutamate => ornithine (M00028)
* De novo purine biosynthesis, PRPP + glutamine => IMP (M00048)
* Adenine ribonucleotide biosynthesis, IMP => ADP,ATP (M00049)
* Guanine ribonucleotide biosynthesis, IMP => GDP,GTP (M00050)
* Pyrimidine ribonucleotide biosynthesis, UMP => UDP/UTP,CDP/CTP (M00052)
* Polyamine biosynthesis, arginine => ornithine => putrescine (M00134)
* Deoxyribonucleotide biosynthesis, ADP/GDP/CDP/UDP => dATP/dGTP/dCTP/dUTP (M00053)
* Histidine degradation, histidine => N-formiminoglutamate => glutamate (M00045)
* Citrate cycle, first carbon oxidation, oxaloacetate => 2-oxoglutarate (M00010)
* Glycolysis, core module involving three-carbon compounds (M00002)
* Pentose phosphate pathway (Pentose phosphate cycle) (M00004)
* PRPP biosynthesis, ribose-5P => PRPP (M00005)
* Pentose phosphate pathway, oxidative phase, glucose-6P => ribulose-5P (M00006)
* Glutathione biosynthesis, glutamate => glutathione (M00118)
* Pentose phosphate pathway, non-oxidative phase, fructose-6P => ribose-5P (M00007)
* Entner-Doudoroff pathway, glucose-6P => glyceraldehyde-3P + pyruvate (M00008)
* Proline biosynthesis, glutamate => proline (M00015)
* Lysine biosynthesis, succinyl-DAP pathway, aspartate => lysine (M00016)
* Threonine biosynthesis, aspartate => homoserine => threonine (M00018)
* Coenzyme A biosynthesis, pantothenate => CoA (M00120)
* Biotin biosynthesis, pimeloyl-ACP/CoA => biotin (M00123)
* Cytochrome bc1 complex respiratory unit (M00151)
* UDP-Glc biosynthesis, Glc => UDP-Glc (M00549)
* Glycine cleavage system (M00621)
* Cytochrome o ubiquinol oxidase (M00417)
* Isoleucine biosynthesis, threonine => 2-oxobutanoate => isoleucine (M00570)
* Pimeloyl-ACP biosynthesis, BioC-BioH pathway, malonyl-ACP => pimeloyl-ACP (M00572)
* Pentose phosphate pathway, archaea, fructose-6P => ribose-5P (M00580)
* Leucine biosynthesis, 2-oxoisovalerate => 2-oxoisocaproate (M00432)
* Fatty acid biosynthesis, initiation (M00082)
* Fatty acid biosynthesis, elongation (M00083)
* Pyruvate oxidation, pyruvate => acetyl-CoA (M00307)
* Phosphatidylcholine (PC) biosynthesis, PE => PC (M00091)
* Phosphatidylethanolamine (PE) biosynthesis, PA => PS => PE (M00093)
* Arginine biosynthesis, ornithine => arginine (M00844)
* dTDP-L-Rha biosynthesis, Glc-1P => dTDP-L-Rha (M00793)
* Lipoic acid biosynthesis, plants and bacteria, octanoyl-ACP => dihydrolipoyl-E2/H (M00881)
* Molybdenum cofactor biosynthesis, GTP => molybdenum cofactor (M00880)
* Pyrimidine deoxyribonucleotide biosynthesis, UDP => dTTP (M00938)
* Proline degradation, proline => glutamate (M00970)
* UDP-GlcNAc biosynthesis, prokaryotes, Fru-6P => UDP-GlcNAc (M00909)
* UDP-MurNAc biosynthesis, Fru-6P => UDP-MurNAc (M00995)
* PreQ1 biosynthesis, GTP => 7-Aminomethyl-7-deazaguanine (M00988)
* UDP-GlcA/GalA biosynthesis, UDP-Glc => UDP-GlcA => UDP-GalA (M00999)
* GDP-Man biosynthesis, Fru-6P => GDP-Man (M01000)
* GDP-D-Rha biosynthesis, GDP-Man => GDP-D-Rha (M01018)
